A KEGG organism pathway
Organism: Methanonatronarchaeum sp. AMET6-2 (Prokaryotes > Archaea > Methanobacteriota > Methanonatronarchaeum)
Projected from a reference pathway through KEGG orthologs, so not all of it need apply to this organism.

Genes
  MU439_01020: 23S ribosomal RNA [K01980]
  MU439_04560: 30S ribosomal protein S3ae [K02984]
  MU439_03485: 30S ribosomal protein S4e [K02987]
  MU439_03065: 30S ribosomal protein S6e [K02991]
  MU439_02295: 30S ribosomal protein S8e [K02995]
  MU439_05215: 30S ribosomal protein S17e [K02962]
  MU439_05605: 30S ribosomal protein S19e [K02966]
  MU439_04515: hypothetical protein [K02974]
  MU439_03890: 30S ribosomal protein S27e [K02978]
  MU439_04520: 30S ribosomal protein S27ae [K02977]
  MU439_03020: 30S ribosomal protein S28e [K02979]
  rpsB (MU439_02980): 30S ribosomal protein S2 [K02967]
  MU439_03455: 30S ribosomal protein S3 [K02982]
  MU439_03565: 30S ribosomal protein S4 [K02986]
  MU439_03525: 30S ribosomal protein S5 [K02988]
  MU439_03225: 30S ribosomal protein S7 [K02992]
  MU439_03500: 30S ribosomal protein S8 [K02994]
  MU439_03045: 30S ribosomal protein S9 [K02996]
  rpsJ (MU439_03240): 30S ribosomal protein S10 [K02946]
  MU439_03570: 30S ribosomal protein S11 [K02948]
  MU439_03220: 30S ribosomal protein S12 [K02950]
  MU439_03560: 30S ribosomal protein S13 [K02952]
  MU439_03495: 30S ribosomal protein S14 [K02954]
  MU439_04540: 30S ribosomal protein S15 [K02956]
  MU439_03470: 30S ribosomal protein S17 [K02961]
  MU439_03445: 30S ribosomal protein S19 [K02965]
  rpl4p (MU439_03430): 50S ribosomal protein L4 [K02930]
  rpl7ae (MU439_03015): 50S ribosomal protein L7Ae [K02936]
  MU439_04965: 50S ribosomal protein L16 [K02866]
  MU439_02485: 50S ribosomal protein L15e [K02877]
  MU439_03035: 50S ribosomal protein L18e [K02883]
  rpl18a (MU439_05630): 50S ribosomal protein L18Ae [K02944]
  MU439_03515: 50S ribosomal protein L19e [K02885]
  MU439_05650: 50S ribosomal protein L21e [K02889]
  MU439_03025: 50S ribosomal protein L24e [K02896]
  MU439_03210: 50S ribosomal protein L30e [K02908]
  MU439_05620: 50S ribosomal protein L31e [K02910]
  MU439_03510: 50S ribosomal protein L32e [K02912]
  MU439_03665: 50S ribosomal protein L37e [K02922]
  MU439_04910: 50S ribosomal protein L37ae [K02921]
  MU439_05615: 50S ribosomal protein L39e [K02924]
  MU439_00355: 50S ribosomal protein L40e [K02927]
  MU439_03895: 50S ribosomal protein L44e [K02929]
  MU439_06025: 50S ribosomal protein L1 [K02863]
  MU439_03440: 50S ribosomal protein L2 [K02886]
  MU439_03425: 50S ribosomal protein L3 [K02906]
  MU439_03490: 50S ribosomal protein L5 [K02931]
  MU439_03505: 50S ribosomal protein L6 [K02933]
  MU439_06020: 50S ribosomal protein L10 [K02864]
  MU439_06030: 50S ribosomal protein L11 [K02867]
  rpl12p (MU439_06015): 50S ribosomal protein P1 [K02869]
  MU439_03040: 50S ribosomal protein L13 [K02871]
  MU439_03475: 50S ribosomal protein L14 [K02874]
  MU439_03535: uL15 family ribosomal protein [K02876]
  MU439_03520: 50S ribosomal protein L18 [K02881]
  MU439_03450: 50S ribosomal protein L22 [K02890]
  MU439_03435: 50S ribosomal protein L23 [K02892]
  rplX (MU439_03480): 50S ribosomal protein L24 [K02895]
  rpmC (MU439_03460): 50S ribosomal protein L29 [K02904]
  MU439_03530: 50S ribosomal protein L30 [K02907]

This pathway is Ribosome - Methanonatronarchaeum sp. AMET6-2.
KEGG pathway meam03010
Class: Genetic Information Processing > Translation
